Transport in an organism or community that the file does not name
Subsystem of lane122s000524_shovill (franciscozorrilla/soil_auxo), a genome-scale metabolic model of an organism or community that the file does not name. It holds 137 reactions and 146 genes.
The model file names no subsystems; reactions are grouped by the subsystem or pathway that their identifiers have in BiGG, VMH, KEGG or MetaCyc, so a group may be only a fragment of its pathway.

1. 2  hydroxymethyl phenol transport inout via proton symport (2HXMPt6)
   2 Hydroxymethyl phenol [extracellular space] + H+ [extracellular space] <=> 2 Hydroxymethyl phenol [cytosol] + H+ [cytosol]

2. 2 Phosphoglycolate transport inout via proton symport (2PGLYCt6)
   2-Phosphoglycolate [extracellular space] + H+ [extracellular space] <=> 2-Phosphoglycolate [cytosol] + H+ [cytosol]

3. 3  AMP transport inout via proton symport (3AMPt6)
   3 AMP [extracellular space] + H+ [extracellular space] => 3 AMP [cytosol] + H+ [cytosol]

4. 3  CMP transport in via proton symport (3CMPt6)
   3 CMP [extracellular space] + H+ [extracellular space] => 3 CMP [cytosol] + H+ [cytosol]

5. 3  UMP transport in via proton symport (3UMPt6)
   3 UMP [extracellular space] + H+ [extracellular space] => 3 UMP [cytosol] + H+ [cytosol]

6. MNXR68734 (4HBAt)
   4-Hydroxy-benzyl alcohol [extracellular space] <=> 4-Hydroxy-benzyl alcohol [cytosol]

7. 5-Dehydro-D-gluconate transport (transport mechanism unknown - evidence from biolog data) (5DGLCN_Et)
   5-Dehydro-D-gluconate [extracellular space] <=> 5-Dehydro-D-gluconate [cytosol]

8. L arabinitol transport via passive diffusion (ABTt_1)
   L Arabinitol [extracellular space] <=> L Arabinitol [cytosol]

9. N-Acetyl-D-glucosamine transport via PEP:Pyr PTS (ACGApts)
   N-Acetyl-D-glucosamine [extracellular space] + Phosphoenolpyruvate [cytosol] => N-Acetyl-D-glucosamine 6-phosphate [cytosol] + Pyruvate [cytosol]
   Genes: contig00002_296 and contig00002_297 and contig00010_156

10. L-alanine transport via ABC system (ALAabc)
   L-Alanine [extracellular space] + ATP [cytosol] + H2O [cytosol] => ADP [cytosol] + L-Alanine [cytosol] + H+ [cytosol] + Phosphate [cytosol]
   Genes: contig00001_491 and contig00001_492 and contig00001_493

11. Arbutin transport via PEPPyr PTS (ARBTpts)
   Arbutin [extracellular space] + Phosphoenolpyruvate [cytosol] => Arbutin 6-phosphate [cytosol] + Pyruvate [cytosol]
   Genes: contig00002_296 and contig00002_297

12. L asparagine reversible transport via proton symport (ASNt2r)
   L-Asparagine [extracellular space] + H+ [extracellular space] => L-Asparagine [cytosol] + H+ [cytosol]
   Genes: contig00010_93

13. Arsenite transport via diffusion (extracellular to cytoplasm) (ASO3tex_1)
   Arsenite [cytosol] <=> Arsenite [extracellular space]

14. L aspartate reversible transport via proton symport (ASPt2r)
   L-Aspartate [extracellular space] + H+ [extracellular space] => L-Aspartate [cytosol] + H+ [cytosol]
   Genes: contig00010_93

15. Beta Alanine transport in via proton symport (BALAt2r)
   Beta-Alanine [extracellular space] + H+ [extracellular space] => Beta-Alanine [cytosol] + H+ [cytosol]
   Genes: contig00014_100

16. Butanesulfonate transport via ABC system (BUTSabc)
   ATP [cytosol] + Butanesulfonate [extracellular space] + H2O [cytosol] => ADP [cytosol] + Butanesulfonate [cytosol] + H+ [cytosol] + Phosphate [cytosol]
   Genes: contig00004_320 and contig00004_321 and contig00004_322

17. Cadmium transport out via ABC system (CD2abc1), EC 3.6.3.3, 3.6.3.46
   ATP [cytosol] + Cadmium [cytosol] + H2O [cytosol] => ADP [cytosol] + Cadmium [extracellular space] + H+ [cytosol] + Phosphate [cytosol]
   Genes: contig00009_56 or contig00010_128

18. Cadminum transport out via antiport (CD2t4)
   Cadmium [cytosol] + H+ [extracellular space] + Potassium [extracellular space] => Cadmium [extracellular space] + H+ [cytosol] + Potassium [cytosol]
   Genes: contig00001_318

19. Potassium transport via uniport (facilitated diffusion) (Kt1)
   Potassium [extracellular space] <=> Potassium [cytosol]
   Genes: contig00008_252

20. Oligo-cellulose (6) transport via ABC system (CEL6abc)
   ATP [cytosol] + Cellulose (n=6 repeating units) [extracellular space] + H2O [cytosol] => ADP [cytosol] + Cellulose (n=6 repeating units) [cytosol] + H+ [cytosol] + Phosphate [cytosol]

21. Choline sulfate transport in via ABC system (CHOLSabc_1)
   ATP [cytosol] + Choline sulfate [extracellular space] + H2O [cytosol] => ADP [cytosol] + Choline sulfate [cytosol] + H+ [cytosol] + Phosphate [cytosol]
   Genes: contig00001_811 and contig00003_32

22. Cobalt (Co+2) transport via diffusion (extracellular to cytoplasm) (COBALTt5)
   Co2+ [cytosol] <=> Co2+ [extracellular space]

23. L-carnitine transport via ABC system (CRNabc)
   ATP [cytosol] + L-Carnitine [extracellular space] + H2O [cytosol] => ADP [cytosol] + L-Carnitine [cytosol] + H+ [cytosol] + Phosphate [cytosol]
   Genes: contig00001_811 and contig00003_32

24. Cytidine transport in via proton symport (CYTDt2)
   Cytidine [extracellular space] + H+ [extracellular space] => Cytidine [cytosol] + H+ [cytosol]
   Genes: contig00001_443 or contig00004_385 or contig00007_261

25. Major Facilitator(MFS) TCDB:2.A.1.14.6 (Clt)
   Chloride [extracellular space] <=> Chloride [cytosol]
   Genes: contig00007_86

26. Copper export via ATPase (Cut1), EC 3.6.3.4
   ATP [cytosol] + Copper [cytosol] + H2O [cytosol] => ADP [cytosol] + Copper [extracellular space] + H+ [cytosol] + Phosphate [cytosol]
   Genes: contig00001_473 or contig00014_92

27. D-alanine transport via proton symport (DALAt2r)
   D-Alanine [extracellular space] + H+ [extracellular space] => D-Alanine [cytosol] + H+ [cytosol]
   Genes: contig00001_904 or contig00003_256 or contig00008_92 or contig00009_101 or contig00015_44

28. Dodecanoate transport via proton symport (DDCAt2pp)
   Dodecanoate (n-C12:0) [periplasm] + H+ [periplasm] => Dodecanoate (n-C12:0) [cytosol] + H+ [cytosol]

29. Dextrin transport in via proton symport (DEXTRINt2)
   Dextrin [extracellular space] + H+ [extracellular space] => Dextrin [cytosol] + H+ [cytosol]

30. Dipeptide transport via ABC system  ala asp (DIPEPabc1)
   Ala L asp L [extracellular space] + ATP [cytosol] + H2O [cytosol] => ADP [cytosol] + Ala L asp L [cytosol] + H+ [cytosol] + Phosphate [cytosol]
   Genes: contig00005_402 and contig00016_23 and contig00016_24 and contig00016_27

31. Dipeptide transport via ABC system  gly glu (DIPEPabc10)
   ATP [cytosol] + Gly glu L [extracellular space] + H2O [cytosol] => ADP [cytosol] + Gly glu L [cytosol] + H+ [cytosol] + Phosphate [cytosol]
   Genes: contig00005_402 and contig00016_23 and contig00016_24 and contig00016_27

32. Dipeptide transport via ABC system  met ala (DIPEPabc12)
   ATP [cytosol] + H2O [cytosol] + Met L ala L C8H16N2O3S [extracellular space] => ADP [cytosol] + H+ [cytosol] + Met L ala L C8H16N2O3S [cytosol] + Phosphate [cytosol]
   Genes: contig00005_402 and contig00016_23 and contig00016_24 and contig00016_27

33. Dipeptide transport via ABC system  gly asp (DIPEPabc13)
   ATP [cytosol] + Gly asp L [extracellular space] + H2O [cytosol] => ADP [cytosol] + Gly asp L [cytosol] + H+ [cytosol] + Phosphate [cytosol]
   Genes: contig00005_402 and contig00016_23 and contig00016_24 and contig00016_27

34. Dipeptide transport via ABC system  gly pro L (DIPEPabc14)
   ATP [cytosol] + Gly pro L C7H12N2O3 [extracellular space] + H2O [cytosol] => ADP [cytosol] + Gly pro L C7H12N2O3 [cytosol] + H+ [cytosol] + Phosphate [cytosol]
   Genes: contig00005_402 and contig00016_23 and contig00016_24 and contig00016_27

35. Dipeptide transport via ABC system  cgly (DIPEPabc15)
   ATP [cytosol] + Cys Gly [extracellular space] + H2O [cytosol] => ADP [cytosol] + Cys Gly [cytosol] + H+ [cytosol] + Phosphate [cytosol]
   Genes: contig00005_402 and contig00016_23 and contig00016_24 and contig00016_27

36. Dipeptide transport via ABC system  ala glu (DIPEPabc3)
   Ala L glu L [extracellular space] + ATP [cytosol] + H2O [cytosol] => ADP [cytosol] + Ala L glu L [cytosol] + H+ [cytosol] + Phosphate [cytosol]
   Genes: contig00005_402 and contig00016_23 and contig00016_24 and contig00016_27

37. Dipeptide transport via ABC system  gly asn (DIPEPabc8)
   ATP [cytosol] + Gly asn L [extracellular space] + H2O [cytosol] => ADP [cytosol] + Gly asn L [cytosol] + H+ [cytosol] + Phosphate [cytosol]
   Genes: contig00005_402 and contig00016_23 and contig00016_24 and contig00016_27

38. 5-Deoxy-D-ribose transport by diffusion (DRIBtex_1)
   5'-deoxyribose [cytosol] => 5'-deoxyribose [extracellular space]

39. D-serine transport via proton symport (DSERt2)
   H+ [extracellular space] + D-Serine [extracellular space] => H+ [cytosol] + D-Serine [cytosol]
   Genes: contig00001_904 or contig00003_256

40. 1-deoxy-d-xyluose transport (DXYLUDtex)
   1-deoxy-D-xylulose [extracellular space] <=> 1-deoxy-D-xylulose [periplasm]

41. Ethanesulfonate transport via ABC system (ETHSabc)
   ATP [cytosol] + Ethanesulfonate [extracellular space] + H2O [cytosol] => ADP [cytosol] + Ethanesulfonate [cytosol] + H+ [cytosol] + Phosphate [cytosol]
   Genes: contig00004_320 and contig00004_321 and contig00004_322

42. Iron (II) transport via ABC system (FE2abc)
   ATP [cytosol] + Fe2+ [extracellular space] + H2O [cytosol] => ADP [cytosol] + Fe2+ [cytosol] + H+ [cytosol] + Phosphate [cytosol]
   Genes: contig00009_174 or contig00011_126 or (contig00009_174 and contig00009_175) or (contig00014_78 and contig00014_79 and contig00014_80)

43. Iron (III) transport via ABC system (FE3abc), EC 3.6.3.30
   ATP [cytosol] + Iron (Fe3+) [extracellular space] + H2O [cytosol] => ADP [cytosol] + Iron (Fe3+) [cytosol] + H+ [cytosol] + Phosphate [cytosol]
   Genes: contig00008_17 or contig00011_63 or (contig00001_1139 and contig00002_616)

44. Iron  III  dicitrate transport via ABC system (FEDCabc)
   ATP [cytosol] + 2 Citrate [extracellular space] + Iron (Fe3+) [extracellular space] + H2O [cytosol] => ADP [cytosol] + 2 Citrate [cytosol] + Iron (Fe3+) [cytosol] + H+ [cytosol] + Phosphate [cytosol]
   Genes: contig00009_74 and contig00009_75 and contig00009_76

45. Formate transport in via proton symport (FORt2)
   Formate [extracellular space] + H+ [extracellular space] => Formate [cytosol] + H+ [cytosol]
   Genes: contig00003_150

46. D-fructose transport via PEP:Pyr PTS (FRUpts)
   D-Fructose [extracellular space] + Phosphoenolpyruvate [cytosol] => D-Fructose 1-phosphate [cytosol] + Pyruvate [cytosol]
   Genes: contig00014_107 or (contig00002_296 and contig00002_297 and contig00013_76) or (contig00002_296 and contig00002_297 and contig00014_107)

47. Galactomannan transport via ABC system (GALMAN4abc)
   ATP [cytosol] + Galactomannan(n=4 repeat units mannose, alpha-1,4 man) [extracellular space] + H2O [cytosol] => ADP [cytosol] + Galactomannan(n=4 repeat units mannose, alpha-1,4 man) [cytosol] + H+ [cytosol] + Phosphate [cytosol]
   Genes: contig00005_403 and contig00016_63

48. Galactomannan transport via ABC system (GALMAN6abc)
   ATP [cytosol] + Galactomannan(n=6 repeat units mannose, alpha-1,4 man) [extracellular space] + H2O [cytosol] => ADP [cytosol] + Galactomannan(n=6 repeat units mannose, alpha-1,4 man) [cytosol] + H+ [cytosol] + Phosphate [cytosol]
   Genes: contig00005_403 and contig00016_63

49. D-glucosamine transport via PEP:Pyr PTS (GAMpts)
   D-Glucosamine [extracellular space] + Phosphoenolpyruvate [cytosol] => D-Glucosamine 6-phosphate [cytosol] + Pyruvate [cytosol]
   Genes: contig00002_296 and contig00002_297

50. Glucomannan transport via ABC system (GLCMAN4abc)
   ATP [cytosol] + Glucomannan (n=4 repeat units, glc beta-1,4 man) [extracellular space] + H2O [cytosol] => ADP [cytosol] + Glucomannan (n=4 repeat units, glc beta-1,4 man) [cytosol] + H+ [cytosol] + Phosphate [cytosol]
   Genes: contig00005_403 and contig00016_63

51. Glucomannan transport via ABC system (GLCMAN6abc)
   ATP [cytosol] + Glucomannan (n=6 repeat units, glc beta-1,4 man) [extracellular space] + H2O [cytosol] => ADP [cytosol] + Glucomannan (n=6 repeat units, glc beta-1,4 man) [cytosol] + H+ [cytosol] + Phosphate [cytosol]
   Genes: contig00005_403 and contig00016_63

52. D gluconate transport via proton symport (GLCNt2ir)
   D Gluconate [extracellular space] + H+ [extracellular space] => D Gluconate [cytosol] + H+ [cytosol]

53. D-glucose transport via PEP:Pyr PTS (GLCpts)
   D-Glucose [extracellular space] + Phosphoenolpyruvate [cytosol] => D-Glucose 6-phosphate [cytosol] + Pyruvate [cytosol]
   Genes: contig00002_296 and contig00002_297 and contig00002_298

54. L-glutamine transport via ABC system (GLNabc), EC 3.6.3.21
   ATP [cytosol] + L-Glutamine [extracellular space] + H2O [cytosol] => ADP [cytosol] + L-Glutamine [cytosol] + H+ [cytosol] + Phosphate [cytosol]
   Genes: contig00002_394 or (contig00005_118 and contig00005_119 and contig00005_120) or (contig00009_102 and contig00009_103 and contig00009_104 and contig00009_105)

55. L glutamate transport via proton symport  reversible (GLUt2r)
   L-Glutamate [extracellular space] + H+ [extracellular space] => L-Glutamate [cytosol] + H+ [cytosol]
   Genes: contig00001_42 or contig00007_279

56. Na+/glutamate symport (GLUt4)
   L-Glutamate [extracellular space] + Sodium [extracellular space] => L-Glutamate [cytosol] + Sodium [cytosol]
   Genes: contig00001_42 or contig00002_498

57. Glycerol 3 phosphate transport in via proton symport (GLY3Pt2)
   Glycerol 3-phosphate [extracellular space] + H+ [extracellular space] => Glycerol 3-phosphate [cytosol] + H+ [cytosol]
   Genes: contig00009_125

58. Glycine betaine transport via ABC system (GLYBabc)
   ATP [cytosol] + Glycine betaine [extracellular space] + H2O [cytosol] => ADP [cytosol] + Glycine betaine [cytosol] + H+ [cytosol] + Phosphate [cytosol]
   Genes: (contig00001_811 and contig00003_32) or (contig00004_194 and contig00004_195) or (contig00004_195 and contig00004_196)

59. Glycine betaine transport via proton symport, reversible (GLYBt2r)
   Glycine betaine [extracellular space] + H+ [extracellular space] => Glycine betaine [cytosol] + H+ [cytosol]
   Genes: contig00007_257

60. Sn-Glycerol 3-phosphate transport via ABC system (GLYC3Pabc), EC 3.6.3.20
   ATP [cytosol] + Glycerol 3-phosphate [extracellular space] + H2O [cytosol] => ADP [cytosol] + Glycerol 3-phosphate [cytosol] + H+ [cytosol] + Phosphate [cytosol]
   Genes: contig00009_27 and contig00009_28 and contig00009_29

61. H2s transport (diffusion) (H2St1)
   Hydrogen sulfide [cytosol] <=> Hydrogen sulfide [extracellular space]
   Genes: none (spontaneous)

62. Bicarbonate transport via ABC (HCO3abc)
   ATP [cytosol] + H2O [cytosol] + Bicarbonate [extracellular space] => ADP [cytosol] + H+ [cytosol] + Bicarbonate [cytosol] + Phosphate [cytosol]
   Genes: contig00010_98

63. Hexanesulfonate transport via ABC system (HEXSabc)
   ATP [cytosol] + H2O [cytosol] + Hexanesulfonate [extracellular space] => ADP [cytosol] + H+ [cytosol] + Hexanesulfonate [cytosol] + Phosphate [cytosol]
   Genes: contig00004_320 and contig00004_321 and contig00004_322

64. Mercury transport (HGt)
   Mercury charged 2 [extracellular space] <=> Mercury charged 2 [cytosol]
   Genes: contig00014_91

65. L histidine reversible transport via proton symport (HISt2r)
   H+ [extracellular space] + L-Histidine [extracellular space] => H+ [cytosol] + L-Histidine [cytosol]
   Genes: contig00009_106 or contig00010_150

66. Ydroxyphenylacetate transport in via proton symporter (HPACt2r)
   4-Hydroxyphenylacetate [extracellular space] + H+ [extracellular space] => 4-Hydroxyphenylacetate [cytosol] + H+ [cytosol]

67. Hydroquinone transport inout via proton symport (HQNt6)
   H+ [extracellular space] + Hydroquinone [extracellular space] <=> H+ [cytosol] + Hydroquinone [cytosol]

68. L-isoleucine transport via ABC system (ILEabc)
   ATP [cytosol] + H2O [cytosol] + L-Isoleucine [extracellular space] => ADP [cytosol] + H+ [cytosol] + L-Isoleucine [cytosol] + Phosphate [cytosol]
   Genes: contig00001_491 and contig00001_492 and contig00001_493

69. L isoleucine reversible transport via proton symport (ILEt2r)
   H+ [extracellular space] + L-Isoleucine [extracellular space] => H+ [cytosol] + L-Isoleucine [cytosol]
   Genes: contig00001_460 or contig00002_782

70. Inositol transport in via ABC transport (INSTabc)
   ATP [cytosol] + H2O [cytosol] + Myo-Inositol [extracellular space] => ADP [cytosol] + H+ [cytosol] + Myo-Inositol [cytosol] + Phosphate [cytosol]
   Genes: contig00001_299

71. Isethionate transport via ABC system (ISTNTabc)
   ATP [cytosol] + H2O [cytosol] + Isethionate [extracellular space] => ADP [cytosol] + H+ [cytosol] + Isethionate [cytosol] + Phosphate [cytosol]
   Genes: contig00004_320 and contig00004_321 and contig00004_322

72. Potassium ABC transporter (Kabc), EC 3.6.3.10, 3.6.3.12
   ATP [cytosol] + H2O [cytosol] + Potassium [extracellular space] => ADP [cytosol] + H+ [cytosol] + Potassium [cytosol] + Phosphate [cytosol]
   Genes: contig00005_18 and contig00005_19 and contig00005_20

73. Cysteate transport via ABC system (LCYSTabc)
   L-Cysteate [extracellular space] + ATP [cytosol] + H2O [cytosol] => L-Cysteate [cytosol] + ADP [cytosol] + H+ [cytosol] + Phosphate [cytosol]
   Genes: contig00004_320 and contig00004_321 and contig00004_322

74. L-leucine transport via ABC system (LEUabc)
   ATP [cytosol] + H2O [cytosol] + L-Leucine [extracellular space] => ADP [cytosol] + H+ [cytosol] + L-Leucine [cytosol] + Phosphate [cytosol]
   Genes: contig00001_491 and contig00001_492 and contig00001_493

75. L leucine reversible transport via proton symport (LEUt2r)
   H+ [extracellular space] + L-Leucine [extracellular space] => H+ [cytosol] + L-Leucine [cytosol]
   Genes: contig00001_460 or contig00002_782

76. Lipoate transport via proton symport (LIPOPBt)
   H+ [extracellular space] + Lipoate [extracellular space] => H+ [cytosol] + Lipoate [cytosol]

77. L lysine transport out via proton antiport reversible (LYSt3r)
   H+ [extracellular space] + L-Lysine [cytosol] => H+ [cytosol] + L-Lysine [extracellular space]
   Genes: contig00001_546 or contig00008_56

78. Maltose transport via ABC system (MALTabc), EC 3.6.3.19
   ATP [cytosol] + H2O [cytosol] + Maltose [extracellular space] => ADP [cytosol] + H+ [cytosol] + Maltose [cytosol] + Phosphate [cytosol]
   Genes: contig00002_258 and contig00002_259 and contig00002_260

79. Maltose transport via PEP:Pyr PTS (MALTpts)
   Maltose [extracellular space] + Phosphoenolpyruvate [cytosol] => Maltose 6'-phosphate [cytosol] + Pyruvate [cytosol]
   Genes: contig00002_296 and contig00002_297

80. Malate HNa lactate antiporter (MALt10)
   2 H+ [extracellular space] + L-Lactate [cytosol] + L-Malate [extracellular space] + Sodium [cytosol] => 2 H+ [cytosol] + L-Lactate [extracellular space] + L-Malate [cytosol] + Sodium [extracellular space]
   Genes: contig00001_326

81. L malate reversible transport via proton symport (MALt2r)
   H+ [extracellular space] + L-Malate [extracellular space] => H+ [cytosol] + L-Malate [cytosol]
   Genes: contig00010_93

82. Namalate symporter (MALt4)
   L-Malate [extracellular space] + Sodium [extracellular space] => L-Malate [cytosol] + Sodium [cytosol]
   Genes: contig00009_38

83. MAN1P transport inout via proton symport (MAN1Pt6)
   H+ [extracellular space] + D-Mannose 1-phosphate [extracellular space] <=> H+ [cytosol] + D-Mannose 1-phosphate [cytosol]

84. D-mannose transport via PEP:Pyr PTS (MANpts)
   D-Mannose [extracellular space] + Phosphoenolpyruvate [cytosol] => D-Mannose 6-phosphate [cytosol] + Pyruvate [cytosol]
   Genes: contig00002_296 and contig00002_297 and contig00026_2

85. D-methionine transport via ABC system (METDabc)
   ATP [cytosol] + H2O [cytosol] + D-Methionine [extracellular space] => ADP [cytosol] + H+ [cytosol] + D-Methionine [cytosol] + Phosphate [cytosol]
   Genes: (contig00003_274 and contig00010_81) or (contig00008_169 and contig00008_170 and contig00008_172)

86. L methionine R oxide transport via ABC system (METSRabc)
   ATP [cytosol] + H2O [cytosol] + L methionine R oxide [extracellular space] => ADP [cytosol] + H+ [cytosol] + L methionine R oxide [cytosol] + Phosphate [cytosol]
   Genes: (contig00003_274 and contig00010_81) or (contig00008_169 and contig00008_170 and contig00008_172)

87. L methionine S oxide transport via ABC system (METSabc)
   ATP [cytosol] + H2O [cytosol] + L Methionine S oxide [extracellular space] => ADP [cytosol] + H+ [cytosol] + L Methionine S oxide [cytosol] + Phosphate [cytosol]
   Genes: (contig00003_274 and contig00010_81) or (contig00008_169 and contig00008_170 and contig00008_172)

88. L-methionine transport via ABC system (METabc)
   ATP [cytosol] + H2O [cytosol] + L-Methionine [extracellular space] => ADP [cytosol] + H+ [cytosol] + L-Methionine [cytosol] + Phosphate [cytosol]
   Genes: (contig00003_274 and contig00010_81) or (contig00008_169 and contig00008_170 and contig00008_172)

89. Magnesium transport in/out via permease (no H+) (MGt5)
   Magnesium [cytosol] <=> Magnesium [extracellular space]
   Genes: contig00002_334 or contig00004_520 or contig00006_71

90. D-Mannitol 1-phosphate transport (transport mechanism unknown - evidence from biolog data) (MNL1P_Et)
   D-Mannitol 1-phosphate [extracellular space] <=> D-Mannitol 1-phosphate [cytosol]

91. Mannitol transport via PEP:Pyr PTS (MNLpts)
   D-Mannitol [extracellular space] + Phosphoenolpyruvate [cytosol] => D-Mannitol 1-phosphate [cytosol] + Pyruvate [cytosol]
   Genes: contig00002_296 and contig00002_297

92. Manganese transport via ABC system (MNabc), EC 3.6.3.35
   ATP [cytosol] + H2O [cytosol] + Manganese [extracellular space] => ADP [cytosol] + H+ [cytosol] + Manganese [cytosol] + Phosphate [cytosol]
   Genes: contig00003_520

93. Manganese transport in via proton symport (MNt2)
   H+ [extracellular space] + Manganese [extracellular space] => H+ [cytosol] + Manganese [cytosol]
   Genes: contig00001_431

94. Molybdate transport via ABC system (MOBDabc), EC 3.6.3.29
   ATP [cytosol] + H2O [cytosol] + Molybdate [extracellular space] => ADP [cytosol] + H+ [cytosol] + Molybdate [cytosol] + Phosphate [cytosol]
   Genes: contig00016_37 and contig00016_38 and contig00016_39

95. Methanesulfonate transport via ABC system (MSO3abc)
   ATP [cytosol] + H2O [cytosol] + Methanesulfonate [extracellular space] => ADP [cytosol] + H+ [cytosol] + Methanesulfonate [cytosol] + Phosphate [cytosol]
   Genes: contig00004_320 and contig00004_321 and contig00004_322

96. Sodium proton antiporter (H:NA is 2) (NAt3_2)
   2 H+ [extracellular space] + Sodium [cytosol] => 2 H+ [cytosol] + Sodium [extracellular space]
   Genes: contig00001_223

97. Nickel transport via ABC system (NIabc), EC 3.6.3.24
   ATP [cytosol] + H2O [cytosol] + Nickel [extracellular space] => ADP [cytosol] + H+ [cytosol] + Nickel [cytosol] + Phosphate [cytosol]
   Genes: contig00010_24 or (contig00009_122 and contig00016_60)

98. Octadecanoate transport via proton symport (OCDCAt2pp)
   H+ [periplasm] + Octadecanoate (n-C18:0) [periplasm] => H+ [cytosol] + Octadecanoate (n-C18:0) [cytosol]

99. Octadecenoate transport via proton symport (OCDCEAt2pp)
   H+ [periplasm] + Octadecenoate (n-C18:1) [periplasm] => H+ [cytosol] + Octadecenoate (n-C18:1) [cytosol]

100. Ornithine transport in via proton symport (ORNt2)
   H+ [extracellular space] + L Ornithine [extracellular space] => H+ [cytosol] + L Ornithine [cytosol]
   Genes: contig00005_114

101. PIMEtr
   Pimelate [extracellular space] => Pimelate [cytosol]

102. Phosphate transport via ABC system (PIabc), EC 3.6.3.27
   ATP [cytosol] + H2O [cytosol] + Phosphate [extracellular space] => ADP [cytosol] + H+ [cytosol] + 2 Phosphate [cytosol]
   Genes: contig00008_209 or (contig00009_176 and contig00009_177 and contig00009_178)

103. L-proline transport via ABC system (PROabc)
   ATP [cytosol] + H2O [cytosol] + L-Proline [extracellular space] => ADP [cytosol] + H+ [cytosol] + Phosphate [cytosol] + L-Proline [cytosol]
   Genes: contig00003_415 or (contig00004_195 and contig00004_196)

104. Putrescine transport via ABC system (PTRCabc), EC 3.6.3.31
   ATP [cytosol] + H2O [cytosol] + Putrescine [extracellular space] => ADP [cytosol] + H+ [cytosol] + Phosphate [cytosol] + Putrescine [cytosol]
   Genes: (contig00012_106 and contig00012_67 and contig00012_69) or (contig00012_67 and contig00012_68 and contig00012_69 and contig00012_70)

105. Riboflavin transport in via proton symport (RIBFLVt2)
   H+ [extracellular space] + Riboflavin C17H20N4O6 [extracellular space] => H+ [cytosol] + Riboflavin C17H20N4O6 [cytosol]
   Genes: contig00001_91

106. L-Rhamnose transport (transport mechanism unknown - evidence from biolog data) (RMN_Et)
   L-Rhamnose [extracellular space] <=> L-Rhamnose [cytosol]

107. L-rhamnose transport (ATP-dependent) (RMNabc)
   ATP [cytosol] + H2O [cytosol] + L-Rhamnose [extracellular space] => ADP [cytosol] + H+ [cytosol] + Phosphate [cytosol] + L-Rhamnose [cytosol]
   Genes: contig00005_75 and contig00009_122 and contig00016_63 and contig00016_64

108. Salicin transport via PEP:Pyr PTS (SALCpts)
   Phosphoenolpyruvate [cytosol] + Salicin [extracellular space] => Pyruvate [cytosol] + Salicin 6-phosphate [cytosol]
   Genes: contig00002_296 and contig00002_297

109. L serine reversible transport via proton symport (SERt2r)
   H+ [extracellular space] + L-Serine [extracellular space] => H+ [cytosol] + L-Serine [cytosol]
   Genes: contig00003_256

110. Sulfate transport in via proton symport (SO4t2)
   H+ [extracellular space] + Sulfate [extracellular space] => H+ [cytosol] + Sulfate [cytosol]
   Genes: contig00005_81 or contig00009_117 or contig00021_10

111. Spermidine transport via ABC system (SPMDabc), EC 3.6.3.31
   ATP [cytosol] + H2O [cytosol] + Spermidine [extracellular space] => ADP [cytosol] + H+ [cytosol] + Phosphate [cytosol] + Spermidine [cytosol]
   Genes: (contig00012_106 and contig00012_67 and contig00012_69) or (contig00012_67 and contig00012_68 and contig00012_69 and contig00012_70)

112. Sucrose transport via PEP:Pyr PTS (SUCpts)
   Phosphoenolpyruvate [cytosol] + Sucrose [extracellular space] => Pyruvate [cytosol] + Sucrose 6-phosphate [cytosol]
   Genes: (contig00002_296 and contig00002_297) or (contig00002_296 and contig00002_297 and contig00005_94)

113. Sulfoacetate transport via ABC system (SULAabc)
   ATP [cytosol] + H2O [cytosol] + Sulfoacetate [extracellular space] => ADP [cytosol] + H+ [cytosol] + Phosphate [cytosol] + Sulfoacetate [cytosol]
   Genes: contig00004_320 and contig00004_321 and contig00004_322

114. Sulfur diffusion (St)
   Sulfur [extracellular space] <=> Sulfur [cytosol]
   Genes: none (spontaneous)

115. Taurine transport via ABC system (TAURabc), EC 3.6.3.36
   ATP [cytosol] + H2O [cytosol] + Taurine [extracellular space] => ADP [cytosol] + H+ [cytosol] + Phosphate [cytosol] + Taurine [cytosol]
   Genes: contig00011_95 or (contig00004_320 and contig00004_321 and contig00004_322)

116. Thymidine transport in via proton symport (THMDt2)
   H+ [extracellular space] + Thymidine [extracellular space] => H+ [cytosol] + Thymidine [cytosol]
   Genes: contig00001_443 or contig00004_385 or contig00007_261

117. Trehalose transport via PEP:Pyr PTS (TREpts), EC 2.7.1.69
   Phosphoenolpyruvate [cytosol] + Trehalose [extracellular space] => Pyruvate [cytosol] + Alpha,alpha'-Trehalose 6-phosphate [cytosol]
   Genes: contig00002_296 and contig00002_297 and contig00009_90

118. Urate permease (URATEt_1)
   H+ [extracellular space] + Urate [extracellular space] => H+ [cytosol] + Urate [cytosol]
   Genes: contig00001_178

119. Uracil transport in via proton symport (URAt2)
   H+ [extracellular space] + Uracil [extracellular space] => H+ [cytosol] + Uracil [cytosol]
   Genes: contig00002_135

120. L-valine transport via ABC system (VALabc)
   ATP [cytosol] + H2O [cytosol] + L-Valine [extracellular space] => ADP [cytosol] + H+ [cytosol] + Phosphate [cytosol] + L-Valine [cytosol]
   Genes: contig00001_491 and contig00001_492 and contig00001_493

121. L valine reversible transport via proton symport (VALt2r)
   H+ [extracellular space] + L-Valine [extracellular space] => H+ [cytosol] + L-Valine [cytosol]
   Genes: contig00001_460 or contig00002_782

122. Xanthine transport in via proton symport (XANt2)
   H+ [extracellular space] + Xanthine [extracellular space] => H+ [cytosol] + Xanthine [cytosol]
   Genes: contig00001_178

123. D-xylose transport via ABC system (XYLabc)
   ATP [cytosol] + H2O [cytosol] + D-Xylose [extracellular space] => ADP [cytosol] + H+ [cytosol] + Phosphate [cytosol] + D-Xylose [cytosol]
   Genes: (contig00004_370 and contig00014_12) or (contig00009_121 and contig00016_63 and contig00016_64)

124. Facilitated diffusion (r0963)
   Folate [extracellular space] => Folate [cytosol]

125. Acetoin transport via ABC system (ACTNabc)
   R Acetoin [extracellular space] + ATP [cytosol] + H2O [cytosol] => R Acetoin [cytosol] + ADP [cytosol] + H+ [cytosol] + Phosphate [cytosol]
   Genes: contig00002_328 and contig00002_329 and contig00007_240 and contig00007_241

126. Acetoin efflux  via ABC system (ACTNabc1)
   R Acetoin [cytosol] + ATP [cytosol] + H2O [cytosol] => R Acetoin [extracellular space] + ADP [cytosol] + H+ [cytosol] + Phosphate [cytosol]
   Genes: contig00002_328 and contig00002_329 and contig00007_240 and contig00007_241

127. Calcium efflux  via ABC system (CA2abc1), EC 3.6.3.8
   ATP [cytosol] + Calcium [cytosol] + H2O [cytosol] => ADP [cytosol] + Calcium [extracellular space] + H+ [cytosol] + Phosphate [cytosol]
   Genes: contig00002_119

128. Citrate transport in via Ca complex (CITt14)
   Calcium [extracellular space] + Citrate [extracellular space] + H+ [extracellular space] => Calcium [cytosol] + Citrate [cytosol] + H+ [cytosol]
   Genes: contig00009_20

129. Calcium transport inout via proton antiporter (CAt4)
   Calcium [cytosol] + H+ [extracellular space] => Calcium [extracellular space] + H+ [cytosol]
   Genes: contig00010_138

130. Choline transport via ABC system (CHLabc)
   ATP [cytosol] + Choline [extracellular space] + H2O [cytosol] => ADP [cytosol] + Choline [cytosol] + H+ [cytosol] + Phosphate [cytosol]
   Genes: (contig00001_811 and contig00003_32) or (contig00003_32 and contig00010_98)

131. T00114b (CHLabc_rev)
   ATP [cytosol] + Choline [cytosol] + H2O [cytosol] => ADP [cytosol] + Choline [extracellular space] + H+ [cytosol] + Phosphate [cytosol]

132. Nitrite transport in via proton symport, reversible (NO2t2r)
   H+ [extracellular space] + Nitrite [extracellular space] => H+ [cytosol] + Nitrite [cytosol]
   Genes: contig00012_89

133. Nitrite transport out via proton antiport (NO2t3)
   H+ [extracellular space] + Nitrite [cytosol] => H+ [cytosol] + Nitrite [extracellular space]
   Genes: contig00001_678 or contig00012_89

134. D-ribose transport via ABC system (RIBabc), EC 3.6.3.17
   ATP [cytosol] + H2O [cytosol] + D-Ribose [extracellular space] => ADP [cytosol] + H+ [cytosol] + Phosphate [cytosol] + D-Ribose [cytosol]
   Genes: contig00014_12 or (contig00009_130 and contig00009_131 and contig00009_132 and contig00009_133)

135. D ribose transport out via ABC system (RIBabc1)
   ATP [cytosol] + H2O [cytosol] + D-Ribose [cytosol] => ADP [cytosol] + H+ [cytosol] + Phosphate [cytosol] + D-Ribose [extracellular space]
   Genes: contig00009_130 and contig00009_131 and contig00009_132 and contig00009_133

136. Zinc transport out via antiport (ZN2t4)
   H+ [extracellular space] + Potassium [extracellular space] + Zinc [cytosol] => H+ [cytosol] + Potassium [cytosol] + Zinc [extracellular space]
   Genes: contig00001_318

137. Zinc transport via ABC system (ZNabc), EC 3.6.3.5
   ATP [cytosol] + H2O [cytosol] + Zinc [extracellular space] => ADP [cytosol] + H+ [cytosol] + Phosphate [cytosol] + Zinc [cytosol]
   Genes: contig00001_1140 or (contig00001_582 and contig00001_712)